One subsystem of Lactobacillus plantarum subsp. plantarum ATCC 14917 (Tjmoutinho/Lactobacillus), a genome-scale metabolic model of Lactiplantibacillus plantarum subsp. plantarum ATCC 14917 = JCM 1149 = CGMCC 1.2437: 16 reactions and 15 genes.
The model file names no subsystems; reactions are grouped by the subsystem or pathway that their identifiers have in BiGG, VMH, KEGG or MetaCyc, so a group may be only a fragment of its pathway.

- ATP + Shikimate <-> ADP + H+ + 3-phosphoshikimate in the cytosol. ATP:shikimate 3-phosphotransferase (EC 2.7.1.71), encoded by 525338_._3_._peg_._2084.
- Phosphoenolpyruvate + 3-phosphoshikimate -> Phosphate + 5-O--1-Carboxyvinyl-3-phosphoshikimate in the cytosol. Phosphoenolpyruvate:3-phosphoshikimate 5-O-(1-carboxyvinyl)-transferase (EC 2.5.1.19), no gene assigned.
- 5-O--1-Carboxyvinyl-3-phosphoshikimate -> Phosphate + Chorismate in the cytosol. 5-O-(1-Carboxyvinyl)-3-phosphoshikimate phosphate-lyase (chorismate-forming) (EC 4.2.3.5), encoded by 525338_._3_._peg_._2080.
- L-Glutamine + Chorismate -> Pyruvate + L-Glutamate + H+ + Anthranilate in the cytosol. Chorismate pyruvate-lyase (amino-accepting) (EC 4.1.3.27), encoded by 525338_._3_._peg_._2399.
- Anthranilate + PRPP -> PPi + H+ + N-5-phosphoribosyl-anthranilate in the cytosol. N-(5-Phospho-D-ribosyl)anthranilate:pyrophosphate phosphoribosyl-transferase (EC 2.4.2.18), encoded by 525338_._3_._peg_._2397.
- N-5-phosphoribosyl-anthranilate <-> 1-(2-carboxyphenylamino)-1-deoxyribulose 5-phosphate in the cytosol. N-(5-Phospho-beta-D-ribosyl)anthranilate ketol-isomerase (EC 5.3.1.24), encoded by 525338_._3_._peg_._2395.
- H+ + 1-(2-carboxyphenylamino)-1-deoxyribulose 5-phosphate -> H2O + CO2 + Indoleglycerol phosphate in the cytosol. 1-(2-Carboxyphenylamino)-1-deoxy-D-ribulose-5-phosphate carboxy-lyase(cyclizing) (EC 4.1.1.48), encoded by 525338_._3_._peg_._2396.
- Indoleglycerol phosphate <-> Glyceraldehyde3-phosphate + indol in the cytosol. (1S,2R)-1-C-(indol-3-yl)glycerol 3-phosphate D-glyceraldehyde-3-phosphate-lyase (EC 4.1.2.8, 4.2.1.20), encoded by 525338_._3_._peg_._2393 and 525338_._3_._peg_._2394.
- L-Serine + indol -> H2O + L-Tryptophan in the cytosol. L-serine hydro-lyase (adding indole; L-tryptophan-forming) (EC 4.2.1.122, 4.2.1.20), encoded by 525338_._3_._peg_._2393 and 525338_._3_._peg_._2394.
- NH3 + Chorismate -> H2O + Pyruvate + H+ + Anthranilate in the cytosol. chorismate pyruvate-lyase (amino-accepting; anthranilate-forming) (EC 4.1.3.27), encoded by 525338_._3_._peg_._2399.
- NAD + Prephenate -> NADH + CO2 + p-hydroxyphenylpyruvate in the cytosol. Prephenate:NAD+ oxidoreductase(decarboxylating) (EC 1.3.1.12), encoded by 525338_._3_._peg_._2083.
- NADP + Prephenate -> NADPH + CO2 + p-hydroxyphenylpyruvate in the cytosol. Prephenate:NADP+ oxidoreductase(decarboxylating) (EC 1.3.1.13), encoded by 525338_._3_._peg_._2083.
- NADP + Shikimate <-> NADPH + H+ + 3-Dehydroshikimate in the cytosol. Shikimate:NADP+ 3-oxidoreductase (EC 1.1.1.25, 1.1.1.282), encoded by 525338_._3_._peg_._535 or 525338_._3_._peg_._538 or 525338_._3_._peg_._539.
- H2O + Phosphoenolpyruvate + D-Erythrose4-phosphate -> Phosphate + DAHP in the cytosol. Phosphoenolpyruvate:D-erythrose-4-phosphate C-(1-carboxyvinyl)transferase (phosphate hydrolysing, 2-carboxy-2-oxoethyl-forming) (EC 2.5.1.54, 4.1.2.15), encoded by 525338_._3_._peg_._1614.
- DAHP -> Phosphate + 5-Dehydroquinate in the cytosol. 2-Dehydro-3-deoxy-D-arabino-heptonate 7-phosphate phosphate-lyase (cyclyzing) (EC 4.2.3.4), encoded by 525338_._3_._peg_._1615.
- 5-Dehydroquinate -> H2O + 3-Dehydroshikimate in the cytosol. 3-Dehydroquinate hydro-lyase (EC 4.2.1.10), encoded by 525338_._3_._peg_._534.

Subsystem: Phenylalanine, tyrosine and tryptophan biosynthesis